# Biosynthesis of cofactors - Mycoplasmopsis glycophila
KEGG pathway mgly01240
Organism: Mycoplasmopsis glycophila (Prokaryotes > Bacteria > Mycoplasmatota > Mycoplasmopsis)
Projected from a reference pathway through KEGG orthologs, so not all of it need apply to this organism.
Class: Pathway map

C1-unit interconversion, prokaryotes (module M00140, partly present)
Step 1: Tetrahydrofolate => 5,10-Methylenetetrahydrofolate. 5,10-Methylenetetrahydrofolate + Glycine + H2O <=> Tetrahydrofolate + L-Serine (R00945, EC 2.1.2.1). Catalysed by glycine hydroxymethyltransferase: MCYN0465 (NCTC10194_00549).
Step 2: 5,10-Methylenetetrahydrofolate <=> 5,10-Methenyltetrahydrofolate. 5,10-Methylenetetrahydrofolate + NADP+ <=> 5,10-Methenyltetrahydrofolate + NADPH (R01220, EC 1.5.1.5). Catalysed by methylenetetrahydrofolate dehydrogenase (NADP+) / methenyltetrahydrofolate cyclohydrolase: folD (NCTC10194_00134).
Step 3: 5,10-Methenyltetrahydrofolate <=> 10-Formyltetrahydrofolate. 5,10-Methenyltetrahydrofolate + H2O <=> 10-Formyltetrahydrofolate + H+ (R01655, EC 3.5.4.9). Catalysed by methylenetetrahydrofolate dehydrogenase (NADP+) / methenyltetrahydrofolate cyclohydrolase: folD.
Step 4: 10-Formyltetrahydrofolate => Tetrahydrofolate. Reaction R00943. No gene is listed for this step.

Further reactions
  L-Glutamate => L-Glutamyl-tRNA(Glu). tRNA(Glu) + L-Glutamate + ATP <=> L-Glutamyl-tRNA(Glu) + Diphosphate + AMP (R05578, EC 6.1.1.24). Catalysed by nondiscriminating glutamyl-tRNA synthetase: gltX (NCTC10194_00287).
  5-Amino-6-(5'-phospho-D-ribitylamino)uracil => 5-Amino-6-(1-D-ribitylamino)uracil. 5-Amino-6-(5'-phospho-D-ribitylamino)uracil + H2O <=> 5-Amino-6-(1-D-ribitylamino)uracil + Orthophosphate (R07280, EC 3.1.3.104). Catalysed by 5-amino-6-(5-phospho-D-ribitylamino)uracil phosphatase: ywpJ_1 (NCTC10194_00035), ywpJ_3 (NCTC10194_00455).
  Riboflavin => FMN. ATP + Riboflavin <=> ADP + FMN (R00549, EC 2.7.1.26). Catalysed by riboflavin kinase / FMN adenylyltransferase: ribF (NCTC10194_00275).
  FMN => FAD. ATP + FMN <=> Diphosphate + FAD (R00161, EC 2.7.7.2). Catalysed by riboflavin kinase / FMN adenylyltransferase: ribF.
  Adenylyl-[sulfur-carrier protein] => Thiocarboxy-[sulfur-carrier protein]. [Enzyme]-S-sulfanylcysteine + Adenylyl-[sulfur-carrier protein] + Reduced acceptor <=> AMP + Thiocarboxy-[sulfur-carrier protein] + [Enzyme]-cysteine + Acceptor (R07461, EC 2.8.1.4). Catalysed by tRNA uracil 4-sulfurtransferase: MCYN0240 (NCTC10194_00372).
  Nicotinate D-ribonucleotide => Deamino-NAD+. ATP + Nicotinate D-ribonucleotide <=> Diphosphate + Deamino-NAD+ (R03005, EC 2.7.7.18). Catalysed by nicotinate-nucleotide adenylyltransferase: nadD (NCTC10194_00219).
  Deamino-NAD+ => NAD+. ATP + Deamino-NAD+ + Ammonia <=> AMP + Diphosphate + NAD+ (R00189, EC 6.3.1.5). Catalysed by NAD+ synthase: nadE (NCTC10194_00412).
  Dihydrofolate <=> Tetrahydrofolate. Tetrahydrofolate + NAD+ <=> Dihydrofolate + NADH + H+ (R00936, EC 1.5.1.3). Catalysed by dihydrofolate reductase: folA (NCTC10194_00491).
  Dihydrofolate <=> Tetrahydrofolate. Tetrahydrofolate + NADP+ <=> Dihydrofolate + NADPH + H+ (R00939, EC 1.5.1.3). Catalysed by dihydrofolate reductase: folA.
  3-Aminopropanal => beta-Alanine. 3-Aminopropanal + NAD+ + H2O <=> beta-Alanine + NADH + H+ (R00904, EC 1.2.1.3). Catalysed by aldehyde dehydrogenase (NAD+): calB (NCTC10194_00306).
  AMP => ADP. ATP + AMP <=> 2 ADP (R00127, EC 2.7.4.3). Catalysed by adenylate kinase: MCYN0050 (NCTC10194_00633).
  UMP <=> UDP. ATP + UMP <=> ADP + UDP (R00158, EC 2.7.4.22). Catalysed by uridylate kinase: pyrH (NCTC10194_00034).
  GTP => 7,8-Dihydroneopterin 3'-triphosphate. GTP + H2O <=> 7,8-Dihydroneopterin 3'-triphosphate + Formate (R00424, EC 3.5.4.16). Catalysed by GTP cyclohydrolase I: NCTC10194_00238.
  Dihydrofolate <=> Folate. Dihydrofolate + NAD+ <=> Folate + NADH + H+ (R02235, EC 1.5.1.3). Catalysed by dihydrofolate reductase: folA.
  Folate => Tetrahydrofolate. Tetrahydrofolate + 2 NAD+ <=> Folate + 2 NADH + 2 H+ (R00937, EC 1.5.1.3). Catalysed by dihydrofolate reductase: folA.
  Folate => Tetrahydrofolate. Tetrahydrofolate + 2 NADP+ <=> Folate + 2 NADPH + 2 H+ (R00940, EC 1.5.1.3). Catalysed by dihydrofolate reductase: folA.
  Dihydrofolate <=> Folate. Dihydrofolate + NADP+ <=> Folate + NADPH + H+ (R02236, EC 1.5.1.3). Catalysed by dihydrofolate reductase: folA.
  L-Methionine => S-Adenosyl-L-methionine. Orthophosphate + Diphosphate + S-Adenosyl-L-methionine <=> ATP + L-Methionine + H2O (R00177, EC 2.5.1.6). Catalysed by S-adenosylmethionine synthetase: metK (NCTC10194_00543).
  Nicotinate => Nicotinate D-ribonucleotide. Nicotinate D-ribonucleotide + Diphosphate + ADP + Orthophosphate <=> Nicotinate + 5-Phospho-alpha-D-ribose 1-diphosphate + ATP + H2O + H+ (R01724, EC 6.3.4.21). Catalysed by nicotinate phosphoribosyltransferase: NCTC10194_00600.
  7,8-Dihydrobiopterin => Tetrahydrobiopterin. Tetrahydrobiopterin + NADP+ <=> 7,8-Dihydrobiopterin + NADPH + H+ (R11765, EC 1.5.1.3). Catalysed by dihydrofolate reductase: folA.
